One subsystem of Gut microbiome atlas model msp_0195, a genome-scale metabolic model of Desulfovibrio piger (metagenomic species pangenome msp_0195): 10 reactions.
The model file names no subsystems; reactions are grouped by the subsystem or pathway that their identifiers have in BiGG, VMH, KEGG or MetaCyc, so a group may be only a fragment of its pathway.

- Coenzyme F420 + H2 => Reduced coenzyme F420 in the cytosol. Hydrogen:(acceptor) oxidoreductase (EC 1.12.98.1), no gene assigned.
- H2O + CO + Oxidizedferredoxin <=> CO2 + 3 H+ + Reducedferredoxin in the cytosol. carbon-monoxide,water:ferredoxin oxidoreductase (EC 1.2.7.4), no gene assigned.
- Phosphoenolpyruvate + Sulfite => (2R)-Phosphosulfolactate in the cytosol. (2R)-O-phospho-3-sulfolactate sulfo-lyase (EC 4.4.1.19), no gene assigned.
- H2O + Formylmethanofuran <=> Formate + Methanofuran in the cytosol. rxn07849 (EC 1.2.99.5), no gene assigned.
- NADP + Formate => NADPH + CO2 in the cytosol. Formate:NADP+ oxidoreductase (EC 1.2.1.43), no gene assigned.
- H2O + Acetyl-CoA + 2-Oxoadipate => CoA + H+ + (R)-(homo)2citrate in the cytosol. rxn11858 (EC 4.1.3.-), no gene assigned.
- H2O + Acetyl-CoA + 2-Oxopimelate => CoA + H+ + (R)-(homo)3citrate in the cytosol. rxn11859 (EC 4.1.3.-), no gene assigned.
- ATP + D-fructose-6-phosphate => ADP + D-fructose-1,6-bisphosphate in the cytosol. ATP:D-fructose-6-phosphate 1-phosphotransferase (EC 2.7.1.11), no gene assigned.
- H2O + D-fructose-1,6-bisphosphate => Phosphate + H+ + D-fructose-6-phosphate in the cytosol. D-Fructose-1,6-bisphosphate 1-phosphohydrolase (EC 3.1.3.11), no gene assigned.
- D-fructose-1,6-bisphosphate <=> Glycerone-phosphate + Glyceraldehyde3-phosphate in the cytosol. D-Fructose-1,6-bisphosphate D-glyceraldehyde-3-phosphate-lyase (EC 4.1.2.13), no gene assigned.

Subsystem: Methane metabolism